Benzoate degradation in Rhodopseudomonas palustris (strain ATCC BAA-98 / CGA009)
Subsystem of Path2Models BMID000000141439, a genome-scale metabolic model of Rhodopseudomonas palustris (strain ATCC BAA-98 / CGA009). It holds 30 reactions and 53 genes.
The model assigns no subsystems; reactions are grouped by the KEGG pathway of their KEGG reaction, so a group may be only a fragment of its pathway. Arrows are two-way because the pipeline did not curate directions.

- H2O + crotonoyl-CoA(4-) <=> (S)-3-hydroxybutanoyl-CoA(4-) in the intracellular. (S)-3-Hydroxybutanoyl-CoA hydro-lyase (EC 4.2.1.-, 4.2.1.116, 4.2.1.17, 4.2.1.55), encoded by RPA0383 or RPA0462 or RPA0650 or RPA0818 or RPA1238 or RPA1811 or RPA3447.
- H(+) + acetoacetyl-CoA(4-) + NADPH <=> (S)-3-hydroxybutanoyl-CoA(4-) + NADP(+) in the intracellular. (S)-3-Hydroxybutanoyl-CoA:NADP+ oxidoreductase (EC 1.1.1.157, 1.1.1.35), encoded by RPA4748 or RPA0818 or RPA3717.
- H2O + 3,4-dihydroxybenzoate + NADP(+) <=> H(+) + 4-hydroxybenzoate + dioxygen + NADPH in the intracellular. 4-hydroxybenzoate,NADPH:oxygen oxidoreductase (3-hydroxylating) (EC 1.14.13.2, 1.14.13.33), encoded by RPA1781.
- H2O + 4-hydroxybenzoyl-CoA(4-) <=> H(+) + CoA + 4-hydroxybenzoate in the intracellular. 4-Hydroxybenzoyl-CoA hydrolase (EC 3.1.2.23), encoded by RPA1788 or RPA0669.
- diphosphate(3-) + AMP + 4-hydroxybenzoyl-CoA(4-) <=> CoA + 4-hydroxybenzoate + ATP in the intracellular. 4-Hydroxybenzoate:CoA ligase (AMP-forming) (EC 6.2.1.27), encoded by RPA0669 or RPA1788.
- H2O + 3,4-dihydroxybenzoate + NAD(+) <=> H(+) + NADH(2-) + 4-hydroxybenzoate + dioxygen in the intracellular. 4-hydroxybenzoate,NADH:oxygen oxidoreductase (3-hydroxylating) (EC 1.14.13.33), encoded by RPA1781.
- H(+) + NADH(2-) + benzene + dioxygen <=> cis-1,2-dihydrobenzene-1,2-diol + NAD(+) in the intracellular. benzene,NADH:oxygene 1,2-oxidoreductase (EC 1.14.12.3), encoded by RPA3782.
- H(+) + NADH(2-) + 2-oxo-2H-pyran-4,6-dicarboxylate <=> 4-carboxy-2-hydroxymuconate semialdehyde hemiacetal + NAD(+) in the intracellular. 2-hydroxy-2-hydropyrone-4,6-dicarboxylate:NAD+ 6-oxidoreductase (EC 1.1.1.312, 1.2.1.45), encoded by RPA4703.
- H(+) + 2-oxo-2H-pyran-4,6-dicarboxylate + NADPH <=> 4-carboxy-2-hydroxymuconate semialdehyde hemiacetal + NADP(+) in the intracellular. 4-carboxy-2-hydroxymuconate semialdehyde hemiacetal:NADP+ 2-oxidoreductase (EC 1.1.1.312, 1.2.1.45), encoded by RPA4703.
- 4-carboxy-2-hydroxymuconate semialdehyde hemiacetal <=> 4-Carboxy-2-hydroxymuconate semialdehyde in the intracellular. 2-Hydroxy-2-hydropyrone-4,6-dicarboxylate lyase (decyclizing) (EC 5.5.1.1), encoded by RPA4703.
- H(+) + 4-Carboxy-2-hydroxymuconate semialdehyde <=> 3,4-dihydroxybenzoate + dioxygen in the intracellular. Protocatechuate:oxygen 4,5-oxidoreductase (decyclizing) (EC 1.13.11.8), encoded by RPA1006 or RPA1007 or RPA4701 or RPA4702.
- H(+) + 2-Hydroxymuconate semialdehyde <=> H(+) + catechol + dioxygen in the intracellular. Catechol:oxygen 2,3-oxidoreductase (decyclizing) (EC 1.13.11.2), encoded by RPA3761.
- H2O + 2,3-dihydroxybenzenesulfonate + dioxygen <=> 2 H(+) + (3E)-2-oxohex-3-enedioate + HSO(3)(-) in the intracellular. 2,3-dihydroxybenzenesulfonate 2,3-dioxygenase (EC 1.13.11.2), encoded by RPA3761.
- (3E)-2-oxohex-3-enedioate <=> (3E)-2-oxohex-3-enedioate in the intracellular. R03966 (EC 5.3.2.-, 5.3.2.6), encoded by RPA1177 or RPA3171 or RPA4150.
- H(+) + NADH(2-) + 2-ketocyclohexane-1-carboxyl-CoA <=> 2-hydroxy-cyclohexane-1-carboxyl-CoA + NAD(+) in the intracellular. R05582 (EC 1.1.1.-), encoded by RPA0654.
- CoA + acetoacetyl-CoA(4-) <=> 2 acetyl-CoA(4-) in the intracellular. Acetyl-CoA:acetyl-CoA C-acetyltransferase (EC 2.3.1.16, 2.3.1.9), encoded by RPA0531 or RPA0817 or RPA1703 or RPA1756 or RPA2304 or RPA3194 or RPA3466 or RPA3715 or RPA4346.
- CoA + 3-oxopimeloyl-CoA(5-) <=> acetyl-CoA(4-) + glutaryl-CoA(5-) in the intracellular. R05586 (EC 2.3.1.-), encoded by RPA0664 or RPA0701 or RPA2154 or RPA2506.
- CoA + 3-oxoadipyl-CoA(5-) <=> acetyl-CoA(4-) + succinyl-CoA(5-) in the intracellular. Succinyl-CoA:acetyl-CoA C-acyltransferase (EC 2.3.1.-, 2.3.1.16, 2.3.1.174), encoded by RPA0513.
- pyruvate + oxaloacetate <=> 2-hydroxy-4-oxobutane-1,2,4-tricarboxylate in the intracellular. 4-carboxy-4-hydroxy-2-oxoadipate oxaloacetate-lyase (pyruvate-forming) (EC 4.1.3.17, 4.1.3.-), encoded by RPA4698.
- (1E)-4-oxobut-1-ene-1,2,4-tricarboxylate + H2O <=> 2-hydroxy-4-oxobutane-1,2,4-tricarboxylate in the intracellular. R04399 (EC 4.2.1.-, 4.2.1.83), encoded by RPA4697.
- 2 pyruvate <=> 4-hydroxy-4-methyl-2-oxoglutarate(2-) in the intracellular. 4-hydroxy-4-methyl-2-oxoglutarate pyruvate-lyase (pyruvate-forming) (EC 4.1.3.17), encoded by RPA4698.
- H(+) + 2-(carboxylatomethyl)-5-oxo-2,5-dihydro-2-furoate(2-) <=> CO(2) + 5-oxo-4,5-dihydro-2-furylacetate in the intracellular. 4-Carboxymuconolactone carboxy-lyase (EC 4.1.1.44), encoded by RPA4740.
- H2O + 2-ketocyclohexane-1-carboxyl-CoA <=> H(+) + pimeloyl-CoA(5-) in the intracellular. R05592 (EC 3.1.2.-), encoded by RPA0653.
- AH2 + cyclohex-1-ene-1-carboxyl-CoA <=> cyclohexane-1-carboxyl-CoA + an oxidized electron acceptor in the intracellular. R05619 (EC 1.3.-.-), encoded by RPA0652.
- diphosphate(3-) + AMP + cyclohexane-1-carboxyl-CoA <=> CoA + ATP + cyclohexanecarboxylate in the intracellular. R05620 (EC 6.2.1.-), encoded by RPA0651.
- 2 H(+) + reduced ferredoxin + 4-hydroxybenzoyl-CoA(4-) <=> oxidized ferredoxin + H2O + benzoyl-CoA in the intracellular. benzoyl-CoA:acceptor oxidoreductase (EC 1.3.7.9), encoded by RPA0670 or RPA0671 or RPA0672.
- diphosphate(3-) + AMP + benzoyl-CoA <=> CoA + benzoate + ATP in the intracellular. benzoate:CoA ligase (AMP-forming) (EC 6.2.1.25), encoded by RPA0661 or RPA0669.
- reduced ferredoxin + 2 H2O + benzoyl-CoA + 2 ATP <=> cyclohexa-1,5-diene-1-carbonyl-CoA(4-) + oxidized ferredoxin + 2 ADP + 2 phosphate in the intracellular. cyclohexa-1,5-diene-1-carbonyl-CoA:ferredoxin oxidoreductase (aromatizing, ATP-forming) (EC 1.3.7.8), encoded by RPA0657 or RPA0658 or RPA0659 or RPA0660.
- (1E)-4-oxobut-1-ene-1,2,4-tricarboxylate <=> (1E)-4-oxobut-1-ene-1,2,4-tricarboxylate in the intracellular. R07839 (EC 5.3.3.16), encoded by RPA4696.
- H(+) + (1E)-4-oxobut-1-ene-1,2,4-tricarboxylate <=> 2-oxo-2H-pyran-4,6-dicarboxylate + H2O in the intracellular. 2-pyrone-4,6-dicarboxylate lactonohydrolase (EC 3.1.1.57), encoded by RPA4700.